Transport in Burkholderia gladioli
Subsystem of Burkholderia.gladioli_8_model (LanCong07/maize), a genome-scale metabolic model of Burkholderia gladioli. It holds 45 reactions and 4 genes.
The model file names no subsystems; reactions are grouped by the subsystem or pathway that their identifiers have in BiGG, VMH, KEGG or MetaCyc, so a group may be only a fragment of its pathway.

1. N acetyl D mannosamine proton symport
   N-Acetyl-D-mannosamine [extracellular space] + H+ [extracellular space] → N-Acetyl-D-mannosamine [cytosol] + H+ [cytosol]

2. Acetoin efflux  via ABC system
   R Acetoin [cytosol] + ATP [cytosol] + H2O [cytosol] → R Acetoin [extracellular space] + ADP [cytosol] + H+ [cytosol] + Phosphate [cytosol]

3. Acetate reversible transport via proton symport
   Acetate [cytosol] + H+ [extracellular space] → Acetate [extracellular space] + H+ [cytosol]

4. L-alanine transport via ABC system
   L-Alanine [extracellular space] + ATP [cytosol] + H2O [cytosol] → ADP [cytosol] + L-Alanine [cytosol] + H+ [cytosol] + Phosphate [cytosol]
   Genes: bin1_SPAdes_re_assembly_contigs_fa_30

5. AMP transport inout via proton symport
   AMP [extracellular space] + H+ [extracellular space] → AMP [cytosol] + H+ [cytosol]

6. L arginine phosphate transport inout via proton symport
   L Arginine phosphate [extracellular space] + H+ [extracellular space] ⇌ L Arginine phosphate [cytosol] + H+ [cytosol]

7. L-aspartate transport via ABC system, EC 3.6.3.21
   L-Aspartate [extracellular space] + ATP [cytosol] + H2O [cytosol] → ADP [cytosol] + L-Aspartate [cytosol] + H+ [cytosol] + Phosphate [cytosol]
   Genes: bin1_SPAdes_re_assembly_contigs_fa_30

8. CMP transport inout via proton symport
   CMP [extracellular space] + H+ [extracellular space] → CMP [cytosol] + H+ [cytosol]

9. Cobalt transport via ABC system
   ATP [cytosol] + Co2+ [extracellular space] + H2O [cytosol] → ADP [cytosol] + Co2+ [cytosol] + H+ [cytosol] + Phosphate [cytosol]

10. L-cysteine transport via ABC system, EC 3.6.3.21
   ATP [cytosol] + L-Cysteine [extracellular space] + H2O [cytosol] → ADP [cytosol] + L-Cysteine [cytosol] + H+ [cytosol] + Phosphate [cytosol]
   Genes: bin1_SPAdes_re_assembly_contigs_fa_30

11. Copper transport via ABC system, EC 3.6.3.4
   ATP [cytosol] + Copper [extracellular space] + H2O [cytosol] → ADP [cytosol] + Copper [cytosol] + H+ [cytosol] + Phosphate [cytosol]

12. DTMP transport inout via proton symport
   DTMP [extracellular space] + H+ [extracellular space] → DTMP [cytosol] + H+ [cytosol]

13. Iron (II) transport via ABC system
   ATP [cytosol] + Fe2+ [extracellular space] + H2O [cytosol] → ADP [cytosol] + Fe2+ [cytosol] + H+ [cytosol] + Phosphate [cytosol]

14. Iron (III) transport via ABC system, EC 3.6.3.30
   ATP [cytosol] + Iron (Fe3+) [extracellular space] + H2O [cytosol] → ADP [cytosol] + Iron (Fe3+) [cytosol] + H+ [cytosol] + Phosphate [cytosol]

15. Galactarate transport in via proton symport
   D Galactarate [extracellular space] + H+ [extracellular space] → D Galactarate [cytosol] + H+ [cytosol]

16. L-glutamine transport via ABC system, EC 3.6.3.21
   ATP [cytosol] + L-Glutamine [extracellular space] + H2O [cytosol] → ADP [cytosol] + L-Glutamine [cytosol] + H+ [cytosol] + Phosphate [cytosol]
   Genes: bin1_SPAdes_re_assembly_contigs_fa_30

17. L-glutamate transport via ABC system, EC 3.6.3.21
   ATP [cytosol] + L-Glutamate [extracellular space] + H2O [cytosol] → ADP [cytosol] + L-Glutamate [cytosol] + H+ [cytosol] + Phosphate [cytosol]
   Genes: bin1_SPAdes_re_assembly_contigs_fa_30

18. Glycine transport via ABC system
   ATP [cytosol] + Glycine [periplasm] + H2O [cytosol] → ADP [cytosol] + Glycine [cytosol] + H+ [cytosol] + Phosphate [cytosol]
   Genes: bin1_SPAdes_re_assembly_contigs_fa_30

19. GMP transport inout via proton symport
   GMP [extracellular space] + H+ [extracellular space] → GMP [cytosol] + H+ [cytosol]

20. Glutathione transport
   ATP [cytosol] + Reduced glutathione [extracellular space] + H2O [cytosol] → ADP [cytosol] + Reduced glutathione [cytosol] + H+ [cytosol] + Phosphate [cytosol]
   Genes: bin1_SPAdes_re_assembly_contigs_fa_30

21. L-histidine transport via ABC system, EC 3.6.3.21
   ATP [cytosol] + H2O [cytosol] + L-Histidine [extracellular space] → ADP [cytosol] + H+ [cytosol] + L-Histidine [cytosol] + Phosphate [cytosol]
   Genes: bin1_SPAdes_re_assembly_contigs_fa_30

22. Ydroxyphenylacetate transport in via proton symporter
   4-Hydroxyphenylacetate [extracellular space] + H+ [extracellular space] → 4-Hydroxyphenylacetate [cytosol] + H+ [cytosol]
   Genes: bin1_SPAdes_re_assembly_contigs_fa_78

23. L-isoleucine transport via ABC system
   ATP [cytosol] + H2O [cytosol] + L-Isoleucine [extracellular space] → ADP [cytosol] + H+ [cytosol] + L-Isoleucine [cytosol] + Phosphate [cytosol]
   Genes: bin1_SPAdes_re_assembly_contigs_fa_30

24. L isoleucine reversible transport via proton symport
   H+ [extracellular space] + L-Isoleucine [extracellular space] → H+ [cytosol] + L-Isoleucine [cytosol]

25. Potassium ABC transporter, EC 3.6.3.10, 3.6.3.12
   ATP [cytosol] + H2O [cytosol] + Potassium [extracellular space] → ADP [cytosol] + H+ [cytosol] + Potassium [cytosol] + Phosphate [cytosol]

26. L-leucine transport via ABC system
   ATP [cytosol] + H2O [cytosol] + L-Leucine [extracellular space] → ADP [cytosol] + H+ [cytosol] + L-Leucine [cytosol] + Phosphate [cytosol]
   Genes: bin1_SPAdes_re_assembly_contigs_fa_30

27. L leucine reversible transport via proton symport
   H+ [extracellular space] + L-Leucine [extracellular space] → H+ [cytosol] + L-Leucine [cytosol]

28. Maltose transport via ABC system, EC 3.6.3.19
   ATP [cytosol] + H2O [cytosol] + Maltose [extracellular space] → ADP [cytosol] + H+ [cytosol] + Maltose [cytosol] + Phosphate [cytosol]

29. L-methionine transport via ABC system
   ATP [cytosol] + H2O [cytosol] + L-Methionine [extracellular space] → ADP [cytosol] + H+ [cytosol] + L-Methionine [cytosol] + Phosphate [cytosol]
   Genes: bin1_SPAdes_re_assembly_contigs_fa_30

30. Nitrate transport in via nitrite antiport
   Nitrite [cytosol] + Nitrate [extracellular space] → Nitrite [extracellular space] + Nitrate [cytosol]

31. L-proline transport via ABC system
   ATP [cytosol] + H2O [cytosol] + L-Proline [extracellular space] → ADP [cytosol] + H+ [cytosol] + Phosphate [cytosol] + L-Proline [cytosol]
   Genes: bin1_SPAdes_re_assembly_contigs_fa_30

32. Sulfate transport in via proton symport
   H+ [extracellular space] + Sulfate [extracellular space] → H+ [cytosol] + Sulfate [cytosol]

33. L threonine reversible transport via proton symport
   H+ [extracellular space] + L-Threonine [extracellular space] → H+ [cytosol] + L-Threonine [cytosol]

34. UMP transport in via proton symport
   H+ [extracellular space] + UMP [extracellular space] → H+ [cytosol] + UMP [cytosol]

35. L-valine transport via ABC system
   ATP [cytosol] + H2O [cytosol] + L-Valine [extracellular space] → ADP [cytosol] + H+ [cytosol] + Phosphate [cytosol] + L-Valine [cytosol]
   Genes: bin1_SPAdes_re_assembly_contigs_fa_30

36. L valine reversible transport via proton symport
   H+ [extracellular space] + L-Valine [extracellular space] → H+ [cytosol] + L-Valine [cytosol]

37. Xanthine transport in via proton symport
   H+ [extracellular space] + Xanthine [extracellular space] → H+ [cytosol] + Xanthine [cytosol]
   Genes: bin1_SPAdes_re_assembly_contigs_fa_95

38. Zinc transport via ABC system, EC 3.6.3.5
   ATP [cytosol] + H2O [cytosol] + Zinc [extracellular space] → ADP [cytosol] + H+ [cytosol] + Phosphate [cytosol] + Zinc [cytosol]

39. Manganese transport via ABC system, EC 3.6.3.35
   ATP [cytosol] + H2O [cytosol] + Manganese [extracellular space] → ADP [cytosol] + H+ [cytosol] + Manganese [cytosol] + Phosphate [cytosol]
   Genes: bin1_SPAdes_re_assembly_contigs_fa_146

40. T0034b, EC 3.6.3.35
   ATP [cytosol] + H2O [cytosol] + Manganese [cytosol] → ADP [cytosol] + H+ [cytosol] + Manganese [extracellular space] + Phosphate [cytosol]

Boundary reactions, extracellular space, both ways: Coenzyme A; Chloride; Dihydroxyacetone.

Boundary reactions, cytosol, both ways: Indole 3 acetaldehyde.

Boundary reactions, extracellular space, leaves the system: Folate.

Genes: bin1_SPAdes_re_assembly_contigs_fa_30, bin1_SPAdes_re_assembly_contigs_fa_78, bin1_SPAdes_re_assembly_contigs_fa_146, bin1_SPAdes_re_assembly_contigs_fa_95